CA (cumbof/muODE): thymine degradation
Organism: an organism or community that the file does not name
6 reactions and 2 genes.

1. 5,6-Dihydrouracil:NADP+ oxidoreductase (rxn00720_c0), EC 1.3.1.2
   NADP + Hydrouracil ⇌ H+ + NADPH + Uracil  (cytosol)
   Genes: AAVN02000005_1_80

2. 5,6-Dihydrothymine:NADP+ oxidoreductase (rxn01028_c0), EC 1.3.1.2
   NADP + Dihydrothymine ⇌ H+ + NADPH + Thymine  (cytosol)
   Genes: AAVN02000005_1_80

3. 5,6-Dihydrouracil amidohydrolase (rxn01626_c0), EC 3.5.2.2
   H2O + Hydrouracil → H+ + 3-Ureidopropanoate  (cytosol)
   Genes: AAVN02000005_1_18

4. 5,6-Dihydrothymine amidohydrolase (rxn02190_c0), EC 3.5.2.2
   H2O + Dihydrothymine ⇌ H+ + 3-Ureidoisobutyrate  (cytosol)
   Genes: AAVN02000005_1_18

5. 5,6-dihydro-5-fluorouracil:NADP+ 5-oxidoreductase (rxn11754_c0), EC 1.3.1.2
   H+ + NADPH + 5-FU ⇌ NADP + 5-Fluorodihydrouracil  (cytosol)
   Genes: AAVN02000005_1_80

6. 5,6-dihydro-5-fluorouracil amidohydrolase (rxn11755_c0), EC 3.5.2.2
   H2O + 5-Fluorodihydrouracil ⇌ H+ + 2-Fluoro-3-ureidopropionic acid  (cytosol)
   Genes: AAVN02000005_1_18